2015_04_27_model (marichards/methanococcus): Glutathione metabolism
Organism: an organism or community that the file does not name
5 reactions and 5 genes.
The model file names no subsystems; reactions are grouped by the subsystem or pathway that their identifiers have in BiGG, VMH, KEGG or MetaCyc, so a group may be only a fragment of its pathway.

- H + NADPH + Oxidized_glutathione -> NADP + 2 GSH in the cytosol. glutathione:NADP+ oxidoreductase (EC 1.6.4.2, 1.8.1.7), encoded by mmp1332.
- H2O + GSH -> L-Glutamate + Cys-Gly in the cytosol. glutathione hydralase (periplasmic) (EC 2.3.2.2, 3.4.11.4), no gene assigned.
- H2O + Cys-Gly <-> Glycine + L-Cysteine in the cytosol. membrane alanyl aminopeptidase (EC 3.4.11.2, 3.4.11.1, 3.4.11.23, 3.4.13.3), encoded by mmp1204 or mmp1444.
- ATP + Glycine + gamma-Glutamylcysteine -> H + Phosphate + ADP + GSH in the cytosol. gamma-L-Glutamyl-L-cysteine:glycine ligase (ADP-forming) (EC 6.3.2.3), encoded by mmp1600.
- ATP + L-Glutamate + L-Cysteine -> H + Phosphate + ADP + gamma-Glutamylcysteine in the cytosol. L-Glutamate:L-cysteine gamma-ligase (ADP-forming) (EC 6.3.2.2), encoded by mmp0437.